AGORA 1.03 Lachnospiraceae bacterium sp. 8_1_57FAA: Transport, extracellular
Organism: Lachnospiraceae bacterium sp. 8_1_57FAA
103 reactions and 79 genes.

1. Acetaldehyde Reversible Transport
   acetaldehyde [extracellular space] <-> acetaldehyde [cytosol]

2. acetate transporter
   acetate [extracellular space] <-> acetate [cytosol]

3. L-alanyl-L-aspartate transport via ABC system
   L-alanyl-L-aspartate [extracellular space] + ATP [cytosol] + H2O [cytosol] -> ADP [cytosol] + L-alanyl-L-aspartate [cytosol] + H+ [cytosol] + phosphate [cytosol]
   Genes: 665951.3.peg.1847 or (665951.3.peg.466 and 665951.3.peg.467 and 665951.3.peg.468)

4. L-alanyl-L-glutamine transport via ABC system
   L-alanyl-L-glutamine [extracellular space] + ATP [cytosol] + H2O [cytosol] -> ADP [cytosol] + L-alanyl-L-glutamine [cytosol] + H+ [cytosol] + phosphate [cytosol]
   Genes: 665951.3.peg.1847 or (665951.3.peg.466 and 665951.3.peg.467 and 665951.3.peg.468)

5. L-alanyl-L-glutamate transport via ABC system
   L-alanyl-L-glutamate [extracellular space] + ATP [cytosol] + H2O [cytosol] -> ADP [cytosol] + L-alanyl-L-glutamate [cytosol] + H+ [cytosol] + phosphate [cytosol]
   Genes: 665951.3.peg.1847 or (665951.3.peg.466 and 665951.3.peg.467 and 665951.3.peg.468)

6. L-alanylglycine transport via ABC system
   L-alanylglycine [extracellular space] + ATP [cytosol] + H2O [cytosol] -> ADP [cytosol] + L-alanylglycine [cytosol] + H+ [cytosol] + phosphate [cytosol]
   Genes: 665951.3.peg.1847 or (665951.3.peg.466 and 665951.3.peg.467 and 665951.3.peg.468)

7. L-alanyl-L-histidine transport via ABC system
   L-alanyl-L-histidine [extracellular space] + ATP [cytosol] + H2O [cytosol] -> ADP [cytosol] + L-alanyl-L-histidine [cytosol] + H+ [cytosol] + phosphate [cytosol]
   Genes: 665951.3.peg.1847 or (665951.3.peg.466 and 665951.3.peg.467 and 665951.3.peg.468)

8. L-alanyl-L-leucine transport via ABC system
   L-alanyl-L-leucine [extracellular space] + ATP [cytosol] + H2O [cytosol] -> ADP [cytosol] + L-alanyl-L-leucine [cytosol] + H+ [cytosol] + phosphate [cytosol]
   Genes: 665951.3.peg.1847 or (665951.3.peg.466 and 665951.3.peg.467 and 665951.3.peg.468)

9. L-alanyl-L-threonine transport via ABC system
   L-alanyl-L-threonine [extracellular space] + ATP [cytosol] + H2O [cytosol] -> ADP [cytosol] + L-alanyl-L-threonine [cytosol] + H+ [cytosol] + phosphate [cytosol]
   Genes: 665951.3.peg.1847 or (665951.3.peg.466 and 665951.3.peg.467 and 665951.3.peg.468)

10. L-Alanine Reversible Transport via Proton Symport
   L-alanine [extracellular space] + H+ [extracellular space] <-> L-alanine [cytosol] + H+ [cytosol]

11. arbutin transport via PEP:Pyr PTS
   Arbutin [extracellular space] + Phosphoenolpyruvate [cytosol] -> Arbutin 6-phosphate [cytosol] + pyruvate [cytosol]
   Genes: (665951.3.peg.1066 and 665951.3.peg.1346) or (665951.3.peg.1066 and 665951.3.peg.1346 and 665951.3.peg.2397 and 665951.3.peg.696 and 665951.3.peg.697) or (665951.3.peg.1066 and 665951.3.peg.696 and 665951.3.peg.697) or (665951.3.peg.1346 and 665951.3.peg.2397) or (665951.3.peg.1346 and 665951.3.peg.2397 and 665951.3.peg.696) or (665951.3.peg.2397 and 665951.3.peg.696 and 665951.3.peg.697)

12. L-arabinose transport via ABC system, EC 3.6.3.17
   L-arabinose [extracellular space] + ATP [cytosol] + H2O [cytosol] -> ADP [cytosol] + L-arabinose [cytosol] + H+ [cytosol] + phosphate [cytosol]
   Genes: 665951.3.peg.2245 or 665951.3.peg.2605

13. L-asparagine reversible transport via proton symport
   L-asparagine [extracellular space] + H+ [extracellular space] <-> L-asparagine [cytosol] + H+ [cytosol]

14. L-aspartate reversible transport via proton symport
   L-aspartate(1-) [extracellular space] + H+ [extracellular space] <-> L-aspartate(1-) [cytosol] + H+ [cytosol]

15. Biotin transport via ABC system
   ATP [cytosol] + Biotin [extracellular space] + H2O [cytosol] -> ADP [cytosol] + Biotin [cytosol] + H+ [cytosol] + phosphate [cytosol]
   Genes: 665951.3.peg.2296

16. calcium transport via ABC system, EC 3.6.3, 3.6.3.8
   ATP [cytosol] + calcium(2+) [extracellular space] + H2O [cytosol] -> ADP [cytosol] + calcium(2+) [cytosol] + H+ [cytosol] + phosphate [cytosol]

17. cadmium transport out via ABC system, EC 3.6.3.3, 3.6.3.46
   ATP [cytosol] + Cadmium [cytosol] + H2O [cytosol] -> ADP [cytosol] + Cadmium [extracellular space] + H+ [cytosol] + phosphate [cytosol]
   Genes: 665951.3.peg.2088 or 665951.3.peg.2481 or 665951.3.peg.439

18. L-cysteinylglycine transport via ABC system
   ATP [cytosol] + L-cysteinylglycine [extracellular space] + H2O [cytosol] -> ADP [cytosol] + L-cysteinylglycine [cytosol] + H+ [cytosol] + phosphate [cytosol]
   Genes: 665951.3.peg.1847 or (665951.3.peg.466 and 665951.3.peg.467 and 665951.3.peg.468)

19. Chitobiose transport via ABC system
   ATP [cytosol] + N,N-diacetylchitobiose [extracellular space] + H2O [cytosol] -> ADP [cytosol] + N,N-diacetylchitobiose [cytosol] + H+ [cytosol] + phosphate [cytosol]

20. CO2 Transporter via Diffusion
   CO2 [extracellular space] <-> CO2 [cytosol]

21. chromate transport out via proton antiport
   chromate [cytosol] + H+ [extracellular space] <-> chromate [extracellular space] + H+ [cytosol]
   Genes: 665951.3.peg.2445

22. L-cysteine reversible transport via proton symport
   L-cysteine [extracellular space] + H+ [extracellular space] <-> L-cysteine [cytosol] + H+ [cytosol]

23. Cobalt transport via ABC system
   ATP [cytosol] + Co2+ [extracellular space] + H2O [cytosol] -> ADP [cytosol] + Co2+ [cytosol] + H+ [cytosol] + phosphate [cytosol]

24. M-diaminopimelic acid ABC transport
   meso-2,6-Diaminoheptanedioate [extracellular space] + ATP [cytosol] + H2O [cytosol] -> meso-2,6-Diaminoheptanedioate [cytosol] + ADP [cytosol] + H+ [cytosol] + phosphate [cytosol]

25. Dextrin uptake via ABC transporter
   ATP [cytosol] + Dextrin [extracellular space] + H2O [cytosol] -> ADP [cytosol] + Dextrin [cytosol] + H+ [cytosol] + phosphate [cytosol]

26. Deoxyribose transport via ABC system
   ATP [cytosol] + 2-deoxy-D-ribose [extracellular space] + H2O [cytosol] -> ADP [cytosol] + 2-deoxy-D-ribose [cytosol] + H+ [cytosol] + phosphate [cytosol]
   Genes: 665951.3.peg.398

27. D-Lactate Transport via Proton Symport
   H+ [extracellular space] + (R)-lactate [extracellular space] <-> H+ [cytosol] + (R)-lactate [cytosol]

28. Ethanolamine transport in via proton symport
   etha [extracellular space] + H+ [extracellular space] -> Ethanolamine [cytosol] + H+ [cytosol]

29. Ethanol Reversible Transport
   ethanol [extracellular space] <-> ethanol [cytosol]

30. iron (II) transport via ABC system
   ATP [cytosol] + Fe2+ [extracellular space] + H2O [cytosol] -> ADP [cytosol] + Fe2+ [cytosol] + H+ [cytosol] + phosphate [cytosol]
   Genes: (665951.3.peg.1725 and 665951.3.peg.590) or 665951.3.peg.2487

31. iron (III) transport via ABC system, EC 3.6.3.30
   ATP [cytosol] + Fe3+ [extracellular space] + H2O [cytosol] -> ADP [cytosol] + Fe3+ [cytosol] + H+ [cytosol] + phosphate [cytosol]

32. formate transport in via proton symport
   Formate [extracellular space] + H+ [extracellular space] <-> Formate [cytosol] + H+ [cytosol]
   Genes: 665951.3.peg.1183

33. D-fructose transport via PEP:Pyr PTS
   D-Fructose [extracellular space] + Phosphoenolpyruvate [cytosol] -> D-Fructose 1-phosphate [cytosol] + pyruvate [cytosol]
   Genes: (665951.3.peg.1346 and 665951.3.peg.1757) or (665951.3.peg.1346 and 665951.3.peg.1757 and 665951.3.peg.696 and 665951.3.peg.697) or (665951.3.peg.1757 and 665951.3.peg.696 and 665951.3.peg.697)

34. D-galactose transport via ABC system, EC 3.6.3.17
   ATP [cytosol] + D-Galactose [extracellular space] + H2O [cytosol] -> ADP [cytosol] + D-Galactose [cytosol] + H+ [cytosol] + phosphate [cytosol]
   Genes: 665951.3.peg.659 and 665951.3.peg.660 and 665951.3.peg.665

35. D-glucose transport via ABC system, EC 3.6.3.17
   ATP [cytosol] + D-glucose [extracellular space] + H2O [cytosol] -> ADP [cytosol] + D-glucose [cytosol] + H+ [cytosol] + phosphate [cytosol]
   Genes: 665951.3.peg.2245 or 665951.3.peg.2605

36. D-glucose transport via PEP:Pyr PTS
   D-glucose [extracellular space] + Phosphoenolpyruvate [cytosol] -> D-Glucose 6-phosphate [cytosol] + pyruvate [cytosol]
   Genes: 665951.3.peg.1065 or (665951.3.peg.1065 and 665951.3.peg.1346) or (665951.3.peg.1065 and 665951.3.peg.1346 and 665951.3.peg.696) or (665951.3.peg.1065 and 665951.3.peg.1346 and 665951.3.peg.696 and 665951.3.peg.697) or (665951.3.peg.1065 and 665951.3.peg.696 and 665951.3.peg.697) or 665951.3.peg.1346 or 665951.3.peg.1346 or (665951.3.peg.1346 and 665951.3.peg.696 and 665951.3.peg.697)

37. L-glutamine reversible transport via proton symport
   L-glutamine [extracellular space] + H+ [extracellular space] <-> L-glutamine [cytosol] + H+ [cytosol]

38. Glycyl-L-asparagine transport via ABC system
   ATP [cytosol] + Glycyl-L-asparagine [extracellular space] + H2O [cytosol] -> ADP [cytosol] + Glycyl-L-asparagine [cytosol] + H+ [cytosol] + phosphate [cytosol]
   Genes: 665951.3.peg.1847 or (665951.3.peg.466 and 665951.3.peg.467 and 665951.3.peg.468)

39. Glycyl-L-aspartate transport via ABC system
   ATP [cytosol] + Glycyl-L-aspartate [extracellular space] + H2O [cytosol] -> ADP [cytosol] + Glycyl-L-aspartate [cytosol] + H+ [cytosol] + phosphate [cytosol]
   Genes: 665951.3.peg.1847 or (665951.3.peg.466 and 665951.3.peg.467 and 665951.3.peg.468)

40. Glycine betaine transport via ABC system
   ATP [cytosol] + glycine betaine [extracellular space] + H2O [cytosol] -> ADP [cytosol] + glycine betaine [cytosol] + H+ [cytosol] + phosphate [cytosol]
   Genes: 665951.3.peg.844

41. Gly-Cys ABC transporter
   ATP [cytosol] + Gly-Cys [extracellular space] + H2O [cytosol] -> ADP [cytosol] + Gly-Cys [cytosol] + H+ [cytosol] + phosphate [cytosol]
   Genes: 665951.3.peg.1847 or (665951.3.peg.466 and 665951.3.peg.467 and 665951.3.peg.468)

42. Glycyl-L-glutamine transport via ABC system
   ATP [cytosol] + Glycyl-L-glutamine [extracellular space] + H2O [cytosol] -> ADP [cytosol] + Glycyl-L-glutamine [cytosol] + H+ [cytosol] + phosphate [cytosol]
   Genes: 665951.3.peg.1847 or (665951.3.peg.466 and 665951.3.peg.467 and 665951.3.peg.468)

43. Glycyl-L-glutamate transport via ABC system
   ATP [cytosol] + Glycyl-L-glutamate [extracellular space] + H2O [cytosol] -> ADP [cytosol] + Glycyl-L-glutamate [cytosol] + H+ [cytosol] + phosphate [cytosol]
   Genes: 665951.3.peg.1847 or (665951.3.peg.466 and 665951.3.peg.467 and 665951.3.peg.468)

44. Transport of Glycylleucine by the Apical Pept1 Amino Acid Transporters
   Glycylleucine [extracellular space] + H+ [extracellular space] -> Glycylleucine [cytosol] + H+ [cytosol]
   Genes: 665951.3.peg.1847 or (665951.3.peg.466 and 665951.3.peg.467 and 665951.3.peg.468)

45. Glycyl-L-methionine transport via ABC system
   ATP [cytosol] + Glycyl-L-methionine [extracellular space] + H2O [cytosol] -> ADP [cytosol] + Glycyl-L-methionine [cytosol] + H+ [cytosol] + phosphate [cytosol]
   Genes: 665951.3.peg.1847 or (665951.3.peg.466 and 665951.3.peg.467 and 665951.3.peg.468)

46. Glycyl-L-phenylalanine transport via ABC system
   ATP [cytosol] + Glycylphenylalanine [extracellular space] + H2O [cytosol] -> ADP [cytosol] + Glycylphenylalanine [cytosol] + H+ [cytosol] + phosphate [cytosol]
   Genes: 665951.3.peg.1847 or (665951.3.peg.466 and 665951.3.peg.467 and 665951.3.peg.468)

47. Glycyl-L-proline transport via ABC system
   ATP [cytosol] + Glycylproline [extracellular space] + H2O [cytosol] -> ADP [cytosol] + Glycylproline [cytosol] + H+ [cytosol] + phosphate [cytosol]
   Genes: 665951.3.peg.1847 or (665951.3.peg.466 and 665951.3.peg.467 and 665951.3.peg.468)

48. Glycyl-L-tyrosine transport via ABC system
   ATP [cytosol] + Glycyl-L-tyrosine [extracellular space] + H2O [cytosol] -> ADP [cytosol] + Glycyl-L-tyrosine [cytosol] + H+ [cytosol] + phosphate [cytosol]
   Genes: 665951.3.peg.1847 or (665951.3.peg.466 and 665951.3.peg.467 and 665951.3.peg.468)

49. Glycine Reversible Transport via Proton Symport
   Glycine [extracellular space] + H+ [extracellular space] <-> Glycine [cytosol] + H+ [cytosol]

50. H2O Transport via Diffusion
   H2O [extracellular space] <-> H2O [cytosol]

51. Mercury (Hg+2) ABC transporter
   ATP [cytosol] + H2O [cytosol] + Hg2+ [cytosol] -> ADP [cytosol] + H+ [cytosol] + Hg2+ [extracellular space] + phosphate [cytosol]
   Genes: 665951.3.peg.2088 or 665951.3.peg.2481 or 665951.3.peg.439

52. L-histidine reversible transport via proton symport
   H+ [extracellular space] + L-histidine [extracellular space] <-> H+ [cytosol] + L-histidine [cytosol]

53. L-isoleucine transport via ABC system
   ATP [cytosol] + H2O [cytosol] + L-isoleucine [extracellular space] -> ADP [cytosol] + H+ [cytosol] + L-isoleucine [cytosol] + phosphate [cytosol]
   Genes: (665951.3.peg.1885 and 665951.3.peg.1886 and 665951.3.peg.1887 and 665951.3.peg.1888) or 665951.3.peg.2295

54. L-isoleucine reversible transport via proton symport
   H+ [extracellular space] + L-isoleucine [extracellular space] <-> H+ [cytosol] + L-isoleucine [cytosol]
   Genes: 665951.3.peg.609

55. L-leucine transport via ABC system
   ATP [cytosol] + H2O [cytosol] + L-leucine [extracellular space] -> ADP [cytosol] + H+ [cytosol] + L-leucine [cytosol] + phosphate [cytosol]
   Genes: (665951.3.peg.1885 and 665951.3.peg.1886 and 665951.3.peg.1887 and 665951.3.peg.1888) or 665951.3.peg.2295

56. L-leucine reversible transport via proton symport
   H+ [extracellular space] + L-leucine [extracellular space] <-> H+ [cytosol] + L-leucine [cytosol]
   Genes: 665951.3.peg.609

57. L-lysine reversible transport via proton symport
   H+ [extracellular space] + L-lysinium(1+) [extracellular space] <-> H+ [cytosol] + L-lysinium(1+) [cytosol]

58. maltohexaose transport via ABC system
   ATP [cytosol] + H2O [cytosol] + Maltohexaose [extracellular space] -> ADP [cytosol] + H+ [cytosol] + Maltohexaose [cytosol] + phosphate [cytosol]
   Genes: 665951.3.peg.2034 or 665951.3.peg.2605

59. Maltotriose transport via ABC system, EC 3.6.3
   ATP [cytosol] + H2O [cytosol] + maltotriose [extracellular space] -> ADP [cytosol] + H+ [cytosol] + maltotriose [cytosol] + phosphate [cytosol]
   Genes: 665951.3.peg.2034 and 665951.3.peg.2605

60. maltose transport via ABC system, EC 3.6.3.19
   ATP [cytosol] + H2O [cytosol] + Maltose [extracellular space] -> ADP [cytosol] + H+ [cytosol] + Maltose [cytosol] + phosphate [cytosol]
   Genes: 665951.3.peg.2034 or 665951.3.peg.2245 or 665951.3.peg.2605 or 665951.3.peg.2605

61. D-mannose transport via PEP:Pyr PTS
   D-Mannose [extracellular space] + Phosphoenolpyruvate [cytosol] -> D-Mannose 6-phosphate [cytosol] + pyruvate [cytosol]
   Genes: (665951.3.peg.1346 and 665951.3.peg.1992 and 665951.3.peg.1993 and 665951.3.peg.1994) or (665951.3.peg.1346 and 665951.3.peg.1992 and 665951.3.peg.1993 and 665951.3.peg.1994 and 665951.3.peg.1995 and 665951.3.peg.519 and 665951.3.peg.520 and 665951.3.peg.622 and 665951.3.peg.696 and 665951.3.peg.697) or (665951.3.peg.1346 and 665951.3.peg.1992 and 665951.3.peg.1993 and 665951.3.peg.1994 and 665951.3.peg.696) or (665951.3.peg.1992 and 665951.3.peg.1993 and 665951.3.peg.1994 and 665951.3.peg.696 and 665951.3.peg.697)

62. L-methionyl-L-alanine transport via ABC system
   ATP [cytosol] + H2O [cytosol] + L-methionyl-L-alanine [extracellular space] -> ADP [cytosol] + H+ [cytosol] + L-methionyl-L-alanine [cytosol] + phosphate [cytosol]
   Genes: 665951.3.peg.1847 or (665951.3.peg.466 and 665951.3.peg.467 and 665951.3.peg.468)

63. L-methionine reversible transport via proton symport
   H+ [extracellular space] + L-methionine [extracellular space] <-> H+ [cytosol] + L-methionine [cytosol]

64. manganese transport via ABC system, EC 3.6.3.35
   ATP [cytosol] + H2O [cytosol] + Mn2+ [extracellular space] -> ADP [cytosol] + H+ [cytosol] + Mn2+ [cytosol] + phosphate [cytosol]

65. Nicotinic acid transport by proton symport reversible
   H+ [cytosol] + Nicotinate [cytosol] <-> H+ [extracellular space] + Nicotinate [extracellular space]

66. Sodium Proton Antiporter (H:Na Is 1:1)
   H+ [extracellular space] + Sodium [cytosol] <-> H+ [cytosol] + Sodium [extracellular space]
   Genes: 665951.3.peg.2198 or 665951.3.peg.2198

67. Transport of Ammonium ion
   Ammonium [extracellular space] <-> Ammonium [cytosol]
   Genes: 665951.3.peg.1703

68. nitrate transport in via nitrite antiport
   Nitrite [cytosol] + Nitrate [extracellular space] -> Nitrite [extracellular space] + Nitrate [cytosol]

69. O2 Transport (Diffusion)
   O2 [extracellular space] <-> O2 [cytosol]

70. Lead (Pb+2) ABC transporter
   ATP [cytosol] + H2O [cytosol] + Lead [cytosol] -> ADP [cytosol] + H+ [cytosol] + Lead [extracellular space] + phosphate [cytosol]
   Genes: 665951.3.peg.2088 or 665951.3.peg.2481 or 665951.3.peg.439

71. L-phenylalanine reversible transport via proton symport
   H+ [extracellular space] + L-phenylalanine [extracellular space] <-> H+ [cytosol] + L-phenylalanine [cytosol]

72. phosphate transport via ABC system, EC 3.6.3.27
   ATP [cytosol] + H2O [cytosol] + phosphate [extracellular space] -> ADP [cytosol] + H+ [cytosol] + 2 phosphate [cytosol]
   Genes: (665951.3.peg.1603 and 665951.3.peg.1604 and 665951.3.peg.1605 and 665951.3.peg.1606 and 665951.3.peg.1607) or 665951.3.peg.1694

73. PIt7ir
   3 Sodium [extracellular space] + phosphate [extracellular space] -> 3 Sodium [cytosol] + phosphate [cytosol]
   Genes: 665951.3.peg.1836 or 665951.3.peg.1871

74. L-proline transport via ABC system
   ATP [cytosol] + H2O [cytosol] + L-proline [extracellular space] -> ADP [cytosol] + H+ [cytosol] + phosphate [cytosol] + L-proline [cytosol]
   Genes: 665951.3.peg.844

75. proline transporter
   Sodium [extracellular space] + L-proline [extracellular space] <-> Sodium [cytosol] + L-proline [cytosol]
   Genes: 665951.3.peg.2510 or 665951.3.peg.585

76. Putrescine-ABC transport, EC 3.6.3.31
   ATP [cytosol] + H2O [cytosol] + Putrescine [extracellular space] -> ADP [cytosol] + H+ [cytosol] + phosphate [cytosol] + Putrescine [cytosol]
   Genes: 665951.3.peg.324 and 665951.3.peg.325 and 665951.3.peg.326

77. Transport of Pyridoxal
   Pyridoxal [extracellular space] <-> Pyridoxal [cytosol]

78. riboflavin transport in via proton symport reversible
   H+ [extracellular space] + Riboflavin [extracellular space] <-> H+ [cytosol] + Riboflavin [cytosol]
   Genes: 665951.3.peg.2301

79. salicin transport via PEP:Pyr PTS
   Phosphoenolpyruvate [cytosol] + Salicin [extracellular space] -> pyruvate [cytosol] + Salicin 6-phosphate [cytosol]
   Genes: (665951.3.peg.1066 and 665951.3.peg.1346) or (665951.3.peg.1066 and 665951.3.peg.1346 and 665951.3.peg.2397 and 665951.3.peg.696 and 665951.3.peg.697) or (665951.3.peg.1066 and 665951.3.peg.696 and 665951.3.peg.697) or (665951.3.peg.1346 and 665951.3.peg.2397) or (665951.3.peg.1346 and 665951.3.peg.2397 and 665951.3.peg.696) or (665951.3.peg.2397 and 665951.3.peg.696 and 665951.3.peg.697)

80. L-serine reversible transport via proton symport
   H+ [extracellular space] + L-serine [extracellular space] <-> H+ [cytosol] + L-serine [cytosol]

81. sulfate transport in via proton symport
   H+ [extracellular space] + sulfate [extracellular space] <-> H+ [cytosol] + sulfate [cytosol]

82. spermidine transport via ABC system, EC 3.6.3.31
   ATP [cytosol] + H2O [cytosol] + Spermidine [extracellular space] -> ADP [cytosol] + H+ [cytosol] + phosphate [cytosol] + Spermidine [cytosol]
   Genes: 665951.3.peg.324 and 665951.3.peg.325 and 665951.3.peg.326

83. L-threonine reversible transport via proton symport
   H+ [extracellular space] + L-threonine [extracellular space] <-> H+ [cytosol] + L-threonine [cytosol]

84. trehalose transport via PEP:Pyr PTS, EC 2.7.1.69
   Phosphoenolpyruvate [cytosol] + Trehalose [extracellular space] -> pyruvate [cytosol] + alpha,alpha-Trehalose 6-phosphate [cytosol]
   Genes: (665951.3.peg.1346 and 665951.3.peg.2465) or (665951.3.peg.1346 and 665951.3.peg.2465 and 665951.3.peg.696 and 665951.3.peg.697) or (665951.3.peg.2465 and 665951.3.peg.696 and 665951.3.peg.697)

85. L-tyrosine reversible transport via proton symport
   H+ [extracellular space] + L-tyrosine [extracellular space] <-> H+ [cytosol] + L-tyrosine [cytosol]

86. uracil transport in via proton symport
   H+ [extracellular space] + uracil [extracellular space] -> H+ [cytosol] + uracil [cytosol]
   Genes: 665951.3.peg.935

87. Urea Transport via Facilitate Diffusion
   Urea [extracellular space] <-> Urea [cytosol]

88. Uridine Transport in via Proton Symport Reversible
   H+ [extracellular space] + Uridine [extracellular space] <-> H+ [cytosol] + Uridine [cytosol]

89. L-valine transport via ABC system
   ATP [cytosol] + H2O [cytosol] + L-valine [extracellular space] -> ADP [cytosol] + H+ [cytosol] + phosphate [cytosol] + L-valine [cytosol]
   Genes: (665951.3.peg.1885 and 665951.3.peg.1886 and 665951.3.peg.1887 and 665951.3.peg.1888) or 665951.3.peg.2295

90. L-valine reversible transport via proton symport
   H+ [extracellular space] + L-valine [extracellular space] <-> H+ [cytosol] + L-valine [cytosol]
   Genes: 665951.3.peg.609

91. xanthine transport in via proton symport
   H+ [extracellular space] + Xanthine [extracellular space] -> H+ [cytosol] + Xanthine [cytosol]
   Genes: 665951.3.peg.2716

92. zinc transport via ABC system, EC 3.6.3.5
   ATP [cytosol] + H2O [cytosol] + Zinc [extracellular space] -> ADP [cytosol] + H+ [cytosol] + phosphate [cytosol] + Zinc [cytosol]
   Genes: 665951.3.peg.2287 and 665951.3.peg.2288 and 665951.3.peg.2289

93. Major Facilitator (Mfs) Tcdb:2.A.18.6.3
   L-glutamate(1-) [extracellular space] + Sodium [extracellular space] -> L-glutamate(1-) [cytosol] + Sodium [cytosol]
   Genes: 665951.3.peg.1464

94. Major Facilitator(MFS) TCDB:2.A.1.14.6
   Chloride [extracellular space] <-> Chloride [cytosol]
   Genes: 665951.3.peg.2346

95. Copper transport via ABC system, EC 3.6.3.4
   ATP [cytosol] + Cu2+ [extracellular space] + H2O [cytosol] -> ADP [cytosol] + Cu2+ [cytosol] + H+ [cytosol] + phosphate [cytosol]
   Genes: 665951.3.peg.2088 or 665951.3.peg.2481 or 665951.3.peg.439

96. Copper export via ATPase, EC 3.6.3, 3.6.3.4
   ATP [cytosol] + Cu2+ [cytosol] + H2O [cytosol] -> ADP [cytosol] + Cu2+ [extracellular space] + H+ [cytosol] + phosphate [cytosol]
   Genes: 665951.3.peg.2088 or 665951.3.peg.2481 or 665951.3.peg.439

97. H+/K+ Gastric/Non-Gastric P-ATPase And ABC ATPase, EC 3.6.3.10, 3.6.3.12
   ATP [cytosol] + H2O [cytosol] + potassium [extracellular space] -> ADP [cytosol] + H+ [extracellular space] + potassium [cytosol] + phosphate [cytosol]
   Genes: 665951.3.peg.1678 and 665951.3.peg.1679 and 665951.3.peg.1680 and 665951.3.peg.1681

98. potassium transport via uniport reversible (facilitated diffusion)
   potassium [extracellular space] <-> potassium [cytosol]
   Genes: 665951.3.peg.2645

99. potassium proton antiporter irreversible
   H+ [extracellular space] + potassium [cytosol] -> H+ [cytosol] + potassium [extracellular space]
   Genes: (665951.3.peg.1683 and 665951.3.peg.1684) or (665951.3.peg.2319 and 665951.3.peg.2320) or (665951.3.peg.835 and 665951.3.peg.836 and 665951.3.peg.837)

100. magnesium transport via ABC system, EC 3.6.3.2
   ATP [cytosol] + H2O [cytosol] + magnesium [extracellular space] -> ADP [cytosol] + H+ [cytosol] + magnesium [cytosol] + phosphate [cytosol]

101. magnesium transport in/out via permease (no H+)
   magnesium [cytosol] <-> magnesium [extracellular space]
   Genes: 665951.3.peg.2710 or 665951.3.peg.308

102. D-ribose transport out via ABC system
   ATP [cytosol] + H2O [cytosol] + D-ribose [cytosol] -> ADP [cytosol] + H+ [cytosol] + phosphate [cytosol] + D-ribose [extracellular space]
   Genes: 665951.3.peg.398

103. D-ribose transport via ABC system, EC 3.6.3.17
   ATP [cytosol] + H2O [cytosol] + D-ribose [extracellular space] -> ADP [cytosol] + H+ [cytosol] + phosphate [cytosol] + D-ribose [cytosol]
   Genes: 665951.3.peg.398